De Novo Triacylglycerol Biosynthesis TG(20:0/20:1(11Z)/20:3(5Z,8Z,11Z)) (SMP0067453, PW068463)

Organism: Mus musculus
Category: Metabolic

Reactions and transport:
1. NADH + Dihydroxyacetone phosphate + Hydrogen Ion => NAD + Glycerol 3-phosphate; catalysed by Glycerol-3-phosphate dehydrogenase [NAD(+)], cytoplasmic (Gpd1)
2. Eicosanoyl-CoA + Glycerol 3-phosphate => Coenzyme A + LPA(20:0/0:0); catalysed by Glycerol-3-phosphate acyltransferase 1, mitochondrial (Gpam)
3. Transport: LPA(20:0/0:0) [Mitochondrial Outer Membrane] => LPA(20:0/0:0) [Endoplasmic Reticulum Membrane]
4. LPA(20:0/0:0) + Gondoyl-CoA => Coenzyme A + PA(20:0/20:1(11Z)); catalysed by 1-acyl-sn-glycerol-3-phosphate acyltransferase beta (Agpat2)
5. PA(20:0/20:1(11Z)) + Water => DG(20:0/20:1(11Z)/0:0) + Phosphate; catalysed by Phosphatidate phosphatase LPIN1 (Lpin1)
6. DG(20:0/20:1(11Z)/0:0) + Meadoyl-CoA => TG(20:0/20:1(11Z)/20:3(5Z,8Z,11Z)) + Coenzyme A; catalysed by Diacylglycerol O-acyltransferase 1 (Dgat1)

Linked pathways:
Glycolysis via Dihydroxyacetone phosphate

Proteins:
Diacylglycerol O-acyltransferase 1 (Dgat1, Q9Z2A7); Glycerol-3-phosphate acyltransferase 1, mitochondrial (Gpam, Q61586); Phosphatidate phosphatase LPIN1 (Lpin1, Q91ZP3); 1-acyl-sn-glycerol-3-phosphate acyltransferase beta (Agpat2, Q8K3K7); Glycerol-3-phosphate dehydrogenase [NAD(+)], cytoplasmic (Gpd1, P13707)

Metabolites:
Coenzyme A; DG(20:0/20:1(11Z)/0:0); Dihydroxyacetone phosphate; Eicosanoyl-CoA; Glycerol 3-phosphate; Gondoyl-CoA; Hydrogen Ion; LPA(20:0/0:0); Meadoyl-CoA; NAD; NADH; PA(20:0/20:1(11Z)); Phosphate; TG(20:0/20:1(11Z)/20:3(5Z,8Z,11Z)); Water

Description:
A triglyceride (TG, triacylglycerol, TAG, or triacylglyceride) is an ester derived from glycerol and three fatty acids. Triglycerides are the main constituents of body fat in humans and other animals, as well as vegetable fat. They are also present in the blood to enable the bidirectional transference of adipose fat and blood glucose from the liver, and are a major component of human skin oils (Wikipedia). De novo biosynthesis of triglycerides is also known as the phosphatidic acid pathway, and it is mainly associated with the liver and adipose tissue. All membrane-localized enzymes are coloured dark green in the image. First, dihydroxyacetone phosphate (or glycerone phosphate) from glycolysis is used by the cytosolic enzyme glycerol-3-phosphate dehydrogenase [NAD(+)] to synthesize sn-glycerol 3-phosphate. Second, the mitochondrial outer membrane enzyme glycerol-3-phosphate acyltransferase esterifies an acyl-group to the sn-1 position of sn-glycerol 3-phosphate to form 1-acyl-sn-glycerol 3-phosphate (lysophosphatidic acid or LPA). The next three steps are localized to the endoplasmic reticulum membrane. The enzyme 1-acyl-sn-glycerol-3-phosphate acyltransferase converts LPA into phosphatidic acid (1,2-diacyl-sn-glycerol 3-phosphate) by esterifying an acyl-group to the sn-2 position of the glycerol backbone. Next, magnesium-dependent phosphatidate phosphatase catalyzes the conversion of phosphatidic acid into diacylglycerol. Last, the enzyme diacylglycerol O-acyltransferase synthesizes triacylglycerol from diacylglycerol and a fatty acyl-CoA.